AGORA2 Streptococcus pneumoniae 2070531: Vitamin B12 metabolism
Organism: Streptococcus pneumoniae 2070531
11 reactions and 1 gene.

reaction | equation | compartment | EC | gene rule | PMID
ADCYRS: adenosylcobyric acid synthase (glutamine-hydrolysing) | Adenosyl cobyrinate diamide + 4 ATP + 4 L-glutamine + 4 H2O => adenosyl-cobyric acid + 4 ADP + 4 L-glutamate + 4 H+ + 4 phosphate | cytosol | 6.3.5.10 | 914142.3.926.peg | -
CBIAT: Cobinamide adenyltransferase | ATP + Cobinamide + H+ <=> Adenosyl cobinamide + triphosphate(5-) | cytosol | 2.5.1.17 | - | -
ADOCBIK: Adenosyl cobinamide kinase | Adenosyl cobinamide + ATP => Adenosyl cobinamide phosphate + ADP + H+ | cytosol | 2.7.1.156 | - | -
ACBIPGT: Adenosyl cobinamide phosphate guanyltransferase | Adenosyl cobinamide phosphate + GTP + H+ => Adenosine-GDP-cobinamide + Diphosphate | cytosol | 2.7.1.156 | - | -
ADOCBLS: Adenosylcobalamin 5-phosphate synthase | Adenosine-GDP-cobinamide + N1-(alpha-D-ribosyl)-5,6-dimethylbenzimidazole => Adenosylcobalamin + GMP + H+ | cytosol | 3.1.3.73 | - | -
CPPPGO2: Oxygen Independent coproporphyrinogen-III oxidase | 2 S-Adenosyl-L-methionine + Coproporphyrinogen III => 2 CO2 + 2 5-Deoxyadenosine + 2 L-methionine + Protoporphyrinogen IX | cytosol | 1.3.99.22 | - | -
PPPGO3: protoporphyrinogen oxidase (anaerobic) | 3 Fumarate + Protoporphyrinogen IX => Protoporphyrin + 3 Succinate | cytosol | 1.3.3.4 | - | -
RZ5PP: alpha-ribazole 5-phosphate phosphatase | N1-(5-Phospho-alpha-D-ribosyl)-5,6-dimethylbenzimidazole + H2O => phosphate + N1-(alpha-D-ribosyl)-5,6-dimethylbenzimidazole | cytosol | 3.1.3.- | - | -
UPP3MT: uroporphyrinogen methyltransferase | 2 S-Adenosyl-L-methionine + Uroporphyrinogen III => 2 S-Adenosyl-L-homocysteine + dihydrosirohydrochlorin + H+ | cytosol | 2.1.1.107 | - | -
SHCHD2: sirohydrochlorin dehydrogenase (NAD) | dihydrosirohydrochlorin + NAD+ => H+ + NADH + sirohydrochlorin | cytosol | 1.3.1.76, 2.1.1.107 | - | -
SHCHF: sirohydrochlorin ferrochelatase | Fe2+ + sirohydrochlorin => 3 H+ + Siroheme | cytosol | 2.1.1.107, 1.3.1.76, 4.99.1.4 | - | -